Pathway: Metabolic pathways - Mannheimia haemolytica D153 (part 3 of 6)
KEGG pathway mhae01100
Organism: Mannheimia haemolytica D153 (Prokaryotes > Bacteria > other Gammaproteobacteria > Mannheimia)
Projected from a reference pathway through KEGG orthologs, so not all of it need apply to this organism.

Ascorbate degradation, ascorbate => D-xylulose-5P (module M00550, complete in this genome)
Step 1: Ascorbate <=> L-Ascorbate 6-phosphate. Protein N(pi)-phospho-L-histidine + Ascorbate <=> Protein histidine + L-Ascorbate 6-phosphate (R07671, EC 2.7.1.194). Catalysed by ascorbate PTS system EIIA or EIIAB component: F382_08665; ascorbate PTS system EIIB component: F382_08670, F382_08790.
Step 2: L-Ascorbate 6-phosphate <=> 3-Dehydro-L-gulonate 6-phosphate. L-Ascorbate 6-phosphate + H2O <=> 3-Dehydro-L-gulonate 6-phosphate (R07677, EC 3.1.1.-). Catalysed by L-ascorbate 6-phosphate lactonase: F382_08675.
Step 3: 3-Dehydro-L-gulonate 6-phosphate <=> L-Xylulose 5-phosphate. 3-Dehydro-L-gulonate 6-phosphate + H+ <=> L-Xylulose 5-phosphate + CO2 (R07125, EC 4.1.1.85). Catalysed by 3-dehydro-L-gulonate-6-phosphate decarboxylase: ulaD (F382_08660).
Step 4: L-Xylulose 5-phosphate <=> L-Ribulose 5-phosphate. L-Ribulose 5-phosphate <=> L-Xylulose 5-phosphate (R03244, EC 5.1.3.22). Catalysed by L-ribulose-5-phosphate 3-epimerase: F382_08685.
Step 5: L-Ribulose 5-phosphate <=> D-Xylulose 5-phosphate (R05850, EC 5.1.3.4). Catalysed by L-ribulose-5-phosphate 4-epimerase: sgbE (F382_08690).

Molybdenum cofactor biosynthesis, GTP => molybdenum cofactor (module M00880, complete in this genome)
Step 1: GTP <=> (8S)-3',8-Cyclo-7,8-dihydroguanosine 5'-triphosphate. GTP + S-Adenosyl-L-methionine + Reduced acceptor <=> (8S)-3',8-Cyclo-7,8-dihydroguanosine 5'-triphosphate + 5'-Deoxyadenosine + L-Methionine + Acceptor (R09394, EC 4.1.99.22). Catalysed by GTP 3',8-cyclase: F382_01450.
Step 2: (8S)-3',8-Cyclo-7,8-dihydroguanosine 5'-triphosphate <=> Precursor Z. (8S)-3',8-Cyclo-7,8-dihydroguanosine 5'-triphosphate + H2O <=> Precursor Z + Diphosphate (R11372, EC 4.6.1.17). Catalysed by cyclic pyranopterin monophosphate synthase: moaC (F382_01455).
Step 3: Precursor Z <=> Molybdopterin. Precursor Z + 2 Thiocarboxy-[sulfur-carrier protein] <=> Molybdopterin + 2 Sulfur-carrier protein (R09395, EC 2.8.1.12). Catalysed by molybdopterin synthase catalytic subunit: moaE (F382_01465).
Step 4: Molybdopterin <=> Adenylated molybdopterin. ATP + Molybdopterin <=> Diphosphate + Adenylated molybdopterin (R09726, EC 2.7.7.75). Catalysed by molybdopterin adenylyltransferase: mogA (F382_07145).
Step 5: Adenylated molybdopterin <=> Molybdoenzyme molybdenum cofactor. Adenylated molybdopterin + Molybdate <=> Molybdoenzyme molybdenum cofactor + AMP + H2O (R09735, EC 2.10.1.1). Catalysed by molybdopterin molybdotransferase: F382_03225.

Adenine ribonucleotide biosynthesis, IMP => ADP,ATP (module M00049, complete in this genome)
Step 1: IMP <=> N6-(1,2-Dicarboxyethyl)-AMP. GTP + IMP + L-Aspartate <=> GDP + Orthophosphate + N6-(1,2-Dicarboxyethyl)-AMP (R01135, EC 6.3.4.4). Catalysed by adenylosuccinate synthase: F382_03690.
Step 2: N6-(1,2-Dicarboxyethyl)-AMP <=> AMP. N6-(1,2-Dicarboxyethyl)-AMP <=> Fumarate + AMP (R01083, EC 4.3.2.2). Catalysed by adenylosuccinate lyase: F382_02650.
Step 3: AMP <=> ADP. ATP + AMP <=> 2 ADP (R00127, EC 2.7.4.3). Catalysed by adenylate kinase: adk (F382_11130).
Step 4: ADP <=> ATP. ATP + NDP <=> ADP + Nucleoside triphosphate (R00331, EC 2.7.4.6). Catalysed by nucleoside-diphosphate kinase: ndk.

CMP-KDO biosynthesis, ribulose-5P => CMP-KDO (module M00063, complete in this genome)
Step 1: D-Ribulose 5-phosphate <=> D-Arabinose 5-phosphate. D-Arabinose 5-phosphate <=> D-Ribulose 5-phosphate (R01530, EC 5.3.1.13). Catalysed by arabinose-5-phosphate isomerase: F382_07525.
Step 2: D-Arabinose 5-phosphate <=> 3-Deoxy-D-manno-octulosonate 8-phosphate. 3-Deoxy-D-manno-octulosonate 8-phosphate + Orthophosphate <=> Phosphoenolpyruvate + D-Arabinose 5-phosphate + H2O (R03254, EC 2.5.1.55). Catalysed by 2-dehydro-3-deoxyphosphooctonate aldolase (KDO 8-P synthase): F382_04955.
Step 3: 3-Deoxy-D-manno-octulosonate 8-phosphate <=> 3-Deoxy-D-manno-octulosonate. 3-Deoxy-D-manno-octulosonate 8-phosphate + H2O <=> 3-Deoxy-D-manno-octulosonate + Orthophosphate (R03350, EC 3.1.3.45). Catalysed by 3-deoxy-D-manno-octulosonate 8-phosphate phosphatase (KDO 8-P phosphatase): F382_05815.
Step 4: 3-Deoxy-D-manno-octulosonate <=> CMP-3-deoxy-D-manno-octulosonate. CTP + 3-Deoxy-D-manno-octulosonate <=> Diphosphate + CMP-3-deoxy-D-manno-octulosonate (R03351, EC 2.7.7.38). Catalysed by 3-deoxy-manno-octulosonate cytidylyltransferase (CMP-KDO synthetase): F382_04550.

Galactose degradation, Leloir pathway, galactose => alpha-D-glucose-1P (module M00632, complete in this genome)
Step 1: D-Galactose <=> alpha-D-Galactose (R10619, EC 5.1.3.3). Catalysed by aldose 1-epimerase: F382_11695.
Step 2: alpha-D-Galactose <=> alpha-D-Galactose 1-phosphate. ATP + alpha-D-Galactose <=> ADP + alpha-D-Galactose 1-phosphate (R01092, EC 2.7.1.6). Catalysed by galactokinase: F382_11700.
Step 3: alpha-D-Galactose 1-phosphate + UDP-glucose <=> UDP-alpha-D-galactose + D-Glucose 1-phosphate. UDP-glucose + alpha-D-Galactose 1-phosphate <=> D-Glucose 1-phosphate + UDP-alpha-D-galactose (R00955, EC 2.7.7.12). Catalysed by UDPglucose--hexose-1-phosphate uridylyltransferase: F382_11705.
Step 4: UDP-alpha-D-galactose <=> UDP-glucose. UDP-glucose <=> UDP-alpha-D-galactose (R00291, EC 5.1.3.2). Catalysed by UDP-glucose 4-epimerase: F382_11215.

Leucine biosynthesis, 2-oxoisovalerate => 2-oxoisocaproate (module M00432, complete in this genome)
Step 1: 3-Methyl-2-oxobutanoic acid + Acetyl-CoA <=> alpha-Isopropylmalate. alpha-Isopropylmalate + CoA <=> Acetyl-CoA + 3-Methyl-2-oxobutanoic acid + H2O (R01213, EC 2.3.3.13). Catalysed by 2-isopropylmalate synthase: F382_12275.
Step 2: alpha-Isopropylmalate => (2R,3S)-3-Isopropylmalate. alpha-Isopropylmalate <=> 2-Isopropylmaleate + H2O (R03968, EC 4.2.1.33). Catalysed by 3-isopropylmalate/(R)-2-methylmalate dehydratase large subunit: F382_10490; 3-isopropylmalate/(R)-2-methylmalate dehydratase small subunit: leuD (F382_10485). Then: (2R,3S)-3-Isopropylmalate <=> 2-Isopropylmaleate + H2O (R04001, EC 4.2.1.33). Catalysed by 3-isopropylmalate/(R)-2-methylmalate dehydratase large subunit: F382_10490; 3-isopropylmalate/(R)-2-methylmalate dehydratase small subunit: leuD.
Step 3: (2R,3S)-3-Isopropylmalate <=> 4-Methyl-2-oxopentanoate. (2R,3S)-3-Isopropylmalate + NAD+ <=> (2S)-2-Isopropyl-3-oxosuccinate + NADH + H+ (R04426, EC 1.1.1.85). Catalysed by 3-isopropylmalate dehydrogenase: F382_02255. Then: 4-Methyl-2-oxopentanoate + CO2 <=> (2S)-2-Isopropyl-3-oxosuccinate (R01652). Non-enzymatic.

Fatty acid biosynthesis, initiation (module M00082, complete in this genome)
Step 1: Acetyl-CoA <=> Malonyl-CoA. ATP + Acetyl-CoA + HCO3- <=> ADP + Orthophosphate + Malonyl-CoA (R00742, EC 6.4.1.2). Catalysed by acetyl-CoA carboxylase, biotin carboxylase subunit: F382_06815; acetyl-CoA carboxylase carboxyl transferase subunit alpha: F382_08715; acetyl-CoA carboxylase carboxyl transferase subunit beta: F382_01490; acetyl-CoA carboxylase biotin carboxyl carrier protein: F382_06810.
Step 2: Malonyl-CoA <=> Malonyl-[acyl-carrier protein]. Malonyl-CoA + Acyl-carrier protein <=> CoA + Malonyl-[acyl-carrier protein] (R01626, EC 2.3.1.39). Catalysed by [acyl-carrier-protein] S-malonyltransferase: F382_06250.
Step 3: From the substrate of step 1: Acetyl-CoA <=> Acetyl-[acyl-carrier protein]. Reaction R01624. No gene is listed for this step.
Step 4: Acetyl-[acyl-carrier protein] + Malonyl-[acyl-carrier protein] <=> Acetoacetyl-[acp]. Reaction R04355 (F382_04620, F382_09095), as in step 1 of module M00083.
* Alternative to steps 3-4: Acetyl-CoA + Malonyl-[acyl-carrier protein] <=> Acetoacetyl-[acp]. Acetyl-CoA + Malonyl-[acyl-carrier protein] <=> Acetoacetyl-[acp] + CoA + CO2 (R10707, EC 2.3.1.180). Catalysed by 3-oxoacyl-[acyl-carrier-protein] synthase III: F382_06120, F382_09100.

Glycogen biosynthesis, glucose-1P => glycogen/starch (module M00854, complete in this genome)
Step 1: D-Glucose 1-phosphate <=> UDP-glucose. UTP + D-Glucose 1-phosphate <=> Diphosphate + UDP-glucose (R00289, EC 2.7.7.9). Catalysed by UTP--glucose-1-phosphate uridylyltransferase: F382_01925.
Step 2: UDP-glucose <=> Amylose. Reaction R00292. No gene is listed for this step.
Step 3: From the substrate of step 1: D-Glucose 1-phosphate <=> ADP-glucose. ATP + D-Glucose 1-phosphate <=> Diphosphate + ADP-glucose (R00948, EC 2.7.7.27). Catalysed by glucose-1-phosphate adenylyltransferase: F382_13170.
Step 4: ADP-glucose <=> Amylose. ADP-glucose + Amylose <=> ADP + Amylose (R02421, EC 2.4.1.21). Catalysed by starch synthase: glgA (F382_13175).
Step 5: Amylose <=> Starch (R02110, EC 2.4.1.18). Catalysed by 1,4-alpha-glucan branching enzyme: F382_13160.

Lipoic acid biosynthesis, plants and bacteria, octanoyl-ACP => dihydrolipoyl-E2/H (module M00881, complete in this genome)
Step 1: Octanoyl-[acp] <=> [Lipoyl-carrier protein E2]-N6-octanoyl-L-lysine. Octanoyl-[acp] + Lipoyl-carrier protein E2 <=> [Lipoyl-carrier protein E2]-N6-octanoyl-L-lysine + Acyl-carrier protein (R12427, EC 2.3.1.181). Catalysed by lipoyl(octanoyl) transferase: F382_08375.
Step 2: [Lipoyl-carrier protein E2]-N6-octanoyl-L-lysine <=> Enzyme N6-(dihydrolipoyl)lysine. [Lipoyl-carrier protein E2]-N6-octanoyl-L-lysine + [Fe-S] cluster scaffold protein carrying a [4Fe-4S]2+ cluster + 2 S-Adenosyl-L-methionine + 2 Reduced [2Fe-2S] ferredoxin + 8 H+ <=> Enzyme N6-(dihydrolipoyl)lysine + [Fe-S] cluster scaffold protein + 2 Hydrogen sulfide + 4 Fe2+ + 2 L-Methionine + 2 5'-Deoxyadenosine + 2 Oxidized [2Fe-2S] ferredoxin (R12423, EC 2.8.1.8). Catalysed by lipoyl synthase: F382_08380.
Step 3: From the substrate of step 1: Octanoyl-[acp] <=> [Glycine cleavage system H]-N6-octanoyl-L-lysine. Octanoyl-[acp] + Glycine cleavage system H <=> [Glycine cleavage system H]-N6-octanoyl-L-lysine + Acyl-carrier protein (R12428, EC 2.3.1.181). Catalysed by lipoyl(octanoyl) transferase: F382_08375.
Step 4: [Glycine cleavage system H]-N6-octanoyl-L-lysine <=> Dihydrolipoylprotein. [Glycine cleavage system H]-N6-octanoyl-L-lysine + [Fe-S] cluster scaffold protein carrying a [4Fe-4S]2+ cluster + 2 S-Adenosyl-L-methionine + 2 Reduced [2Fe-2S] ferredoxin + 8 H+ <=> Dihydrolipoylprotein + [Fe-S] cluster scaffold protein + 2 Hydrogen sulfide + 4 Fe2+ + 2 L-Methionine + 2 5'-Deoxyadenosine + 2 Oxidized [2Fe-2S] ferredoxin (R12424, EC 2.8.1.8). Catalysed by lipoyl synthase: F382_08380.

Thiamine salvage pathway, HMP/HET => TMP (module M00899, complete in this genome)
Step 1: 5-(2-Hydroxyethyl)-4-methylthiazole <=> 4-Methyl-5-(2-phosphooxyethyl)thiazole. ATP + 5-(2-Hydroxyethyl)-4-methylthiazole <=> ADP + 4-Methyl-5-(2-phosphooxyethyl)thiazole (R04448, EC 2.7.1.50). Catalysed by hydroxyethylthiazole kinase: F382_10650.
Step 2: New starting compound: 4-Amino-5-hydroxymethyl-2-methylpyrimidine <=> 4-Amino-2-methyl-5-(phosphooxymethyl)pyrimidine. ATP + 4-Amino-5-hydroxymethyl-2-methylpyrimidine <=> ADP + 4-Amino-2-methyl-5-(phosphooxymethyl)pyrimidine (R03471, EC 2.7.1.49). Catalysed by hydroxymethylpyrimidine kinase / phosphomethylpyrimidine kinase / thiamine-phosphate diphosphorylase: F382_10640.
Step 3: 4-Amino-2-methyl-5-(phosphooxymethyl)pyrimidine <=> 4-Amino-5-hydroxymethyl-2-methylpyrimidine diphosphate. ATP + 4-Amino-2-methyl-5-(phosphooxymethyl)pyrimidine <=> ADP + 4-Amino-5-hydroxymethyl-2-methylpyrimidine diphosphate (R04509, EC 2.7.4.7). Catalysed by hydroxymethylpyrimidine kinase / phosphomethylpyrimidine kinase / thiamine-phosphate diphosphorylase: F382_10640.
Step 4: 4-Amino-5-hydroxymethyl-2-methylpyrimidine diphosphate + 4-Methyl-5-(2-phosphooxyethyl)thiazole <=> Thiamin monophosphate. 4-Amino-5-hydroxymethyl-2-methylpyrimidine diphosphate + 4-Methyl-5-(2-phosphooxyethyl)thiazole <=> Diphosphate + Thiamin monophosphate (R03223, EC 2.5.1.3). Catalysed by hydroxymethylpyrimidine kinase / phosphomethylpyrimidine kinase / thiamine-phosphate diphosphorylase: F382_10640.

Serine biosynthesis, glycerate-3P => serine (module M00020, complete in this genome)
Step 1: 3-Phospho-D-glycerate <=> 3-Phosphonooxypyruvate. 3-Phospho-D-glycerate + NAD+ <=> 3-Phosphonooxypyruvate + NADH + H+ (R01513, EC 1.1.1.95). Catalysed by D-3-phosphoglycerate dehydrogenase / 2-oxoglutarate reductase: F382_10120.
Step 2: 3-Phosphonooxypyruvate <=> O-Phospho-L-serine. O-Phospho-L-serine + 2-Oxoglutarate <=> 3-Phosphonooxypyruvate + L-Glutamate (R04173, EC 2.6.1.52). Catalysed by phosphoserine aminotransferase: F382_00260.
Step 3: O-Phospho-L-serine <=> L-Serine. O-Phospho-L-serine + H2O <=> L-Serine + Orthophosphate (R00582, EC 3.1.3.3). Catalysed by phosphoserine phosphatase: F382_05085.

Proline biosynthesis, glutamate => proline (module M00015, complete in this genome)
Step 1: L-Glutamate <=> L-Glutamyl 5-phosphate. ATP + L-Glutamate <=> ADP + L-Glutamyl 5-phosphate (R00239, EC 2.7.2.11). Catalysed by glutamate 5-kinase: F382_12640.
Step 2: L-Glutamyl 5-phosphate <=> L-Glutamate 5-semialdehyde. L-Glutamate 5-semialdehyde + Orthophosphate + NADP+ <=> L-Glutamyl 5-phosphate + NADPH + H+ (R03313, EC 1.2.1.41). Catalysed by glutamate-5-semialdehyde dehydrogenase: F382_06285.
Step 3: L-Glutamate 5-semialdehyde <=> (S)-1-Pyrroline-5-carboxylate. L-Glutamate 5-semialdehyde <=> (S)-1-Pyrroline-5-carboxylate + H2O (R03314). Non-enzymatic.
Step 4: (S)-1-Pyrroline-5-carboxylate <=> L-Proline. L-Proline + NADP+ <=> (S)-1-Pyrroline-5-carboxylate + NADPH + H+ (R01251, EC 1.5.1.2). Catalysed by pyrroline-5-carboxylate reductase: F382_05340.

Phosphatidylethanolamine (PE) biosynthesis, PA => PS => PE (module M00093, complete in this genome)
Step 1: Phosphatidate <=> CDP-diacylglycerol. CTP + Phosphatidate <=> Diphosphate + CDP-diacylglycerol (R01799, EC 2.7.7.41). Catalysed by phosphatidate cytidylyltransferase: F382_13075.
Step 2: CDP-diacylglycerol <=> Phosphatidylserine. CDP-diacylglycerol + L-Serine <=> CMP + Phosphatidylserine (R01800, EC 2.7.8.8). Catalysed by CDP-diacylglycerol---serine O-phosphatidyltransferase: pssA (F382_10160).
Step 3: Phosphatidylserine <=> Phosphatidylethanolamine. Phosphatidylserine <=> Phosphatidylethanolamine + CO2 (R02055, EC 4.1.1.65). Catalysed by phosphatidylserine decarboxylase: psd (F382_05960), psd (F382_12630).

Arginine biosynthesis, ornithine => arginine (module M00844, complete in this genome)
Step 1: Carbamoyl phosphate + L-Ornithine <=> L-Citrulline. Carbamoyl phosphate + L-Ornithine <=> Orthophosphate + L-Citrulline (R01398, EC 2.1.3.3). Catalysed by ornithine carbamoyltransferase: F382_06200.
Step 2: L-Citrulline + L-Aspartate <=> N-(L-Arginino)succinate. ATP + L-Citrulline + L-Aspartate <=> AMP + Diphosphate + N-(L-Arginino)succinate (R01954, EC 6.3.4.5). Catalysed by argininosuccinate synthase: F382_13390.
Step 3: N-(L-Arginino)succinate <=> L-Arginine + Fumarate. N-(L-Arginino)succinate <=> Fumarate + L-Arginine (R01086, EC 4.3.2.1). Catalysed by argininosuccinate lyase: F382_05180.

CMP-Neu5Ac biosynthesis, bacteria, UDP-GlcNAc => CMP-Neu5Ac (module M00922, complete in this genome)
Step 1: UDP-N-acetyl-alpha-D-glucosamine <=> N-Acetyl-D-mannosamine. UDP-N-acetyl-alpha-D-glucosamine + H2O <=> N-Acetyl-D-mannosamine + UDP (R00414, EC 3.2.1.183). Catalysed by UDP-N-acetylglucosamine 2-epimerase (hydrolysing): F382_04080.
Step 2: N-Acetyl-D-mannosamine <=> N-Acetylneuraminate. N-Acetylneuraminate + Orthophosphate <=> N-Acetyl-D-mannosamine + Phosphoenolpyruvate + H2O (R01804, EC 2.5.1.56). Catalysed by N-acetylneuraminate synthase: F382_04090.
Step 3: N-Acetylneuraminate <=> CMP-N-acetylneuraminate. CTP + N-Acetylneuraminate <=> Diphosphate + CMP-N-acetylneuraminate (R01117, EC 2.7.7.43). Catalysed by N-acylneuraminate cytidylyltransferase: F382_04085.

Cysteine biosynthesis, serine => cysteine (module M00021, complete in this genome)
Step 1: L-Serine <=> O-Acetyl-L-serine. L-Serine + Acetyl-CoA <=> O-Acetyl-L-serine + CoA (R00586, EC 2.3.1.30). Catalysed by serine O-acetyltransferase: F382_05885.
Step 2: O-Acetyl-L-serine + Hydrogen sulfide <=> L-Cysteine. O-Acetyl-L-serine + Hydrogen sulfide <=> L-Cysteine + Acetate (R00897, EC 2.5.1.47). Catalysed by cysteine synthase: F382_03930.

Phosphate acetyltransferase-acetate kinase pathway, acetyl-CoA => acetate (module M00579, complete in this genome)
Step 1: Acetyl-CoA <=> Acetyl phosphate. Acetyl-CoA + Orthophosphate <=> CoA + Acetyl phosphate (R00230, EC 2.3.1.8). Catalysed by phosphate acetyltransferase: F382_01295.
Step 2: Acetyl phosphate <=> Acetate. ATP + Acetate <=> ADP + Acetyl phosphate (R00315, EC 2.7.2.1). Catalysed by acetate kinase: F382_01300.

Proline degradation, proline => glutamate (module M00970, complete in this genome)
Step 1: L-Proline <=> (S)-1-Pyrroline-5-carboxylate. L-Proline + Quinone <=> (S)-1-Pyrroline-5-carboxylate + Hydroquinone (R01253, EC 1.5.5.2). Catalysed by RHH-type transcriptional regulator, proline utilization regulon repressor / proline dehydrogenase / delta 1-pyrroline-5-carboxylate dehydrogenase: putA (F382_09395).
Step 2: (S)-1-Pyrroline-5-carboxylate <=> L-Glutamate 5-semialdehyde. L-Glutamate 5-semialdehyde <=> (S)-1-Pyrroline-5-carboxylate + H2O (R03314). Non-enzymatic.
Step 3: L-Glutamate 5-semialdehyde <=> L-Glutamate. L-Glutamate 5-semialdehyde + NADP+ + H2O <=> L-Glutamate + NADPH + H+ (R13148, EC 1.2.1.88). Catalysed by RHH-type transcriptional regulator, proline utilization regulon repressor / proline dehydrogenase / delta 1-pyrroline-5-carboxylate dehydrogenase: putA.

UDP-ManNAcA biosynthesis, UDP-GlcNAc => UDP-ManNAcA (module M01014, complete in this genome)
Step 1: UDP-N-acetyl-alpha-D-glucosamine <=> UDP-N-acetyl-D-mannosamine (R00420, EC 5.1.3.14). Catalysed by UDP-N-acetylglucosamine 2-epimerase (non-hydrolysing): F382_08120.
Step 2: UDP-N-acetyl-D-mannosamine <=> UDP-N-acetyl-D-mannosaminouronate. UDP-N-acetyl-D-mannosamine + 2 NAD+ + H2O <=> UDP-N-acetyl-D-mannosaminouronate + 2 NADH + 2 H+ (R03317, EC 1.1.1.336). Catalysed by UDP-N-acetyl-D-mannosaminuronic acid dehydrogenase: wecC (F382_08115), wecC (F382_09220).

KDO2-lipid A biosynthesis, Raetz pathway, LpxL-LpxM type (module M00060, partly present)
Step 1: UDP-N-acetyl-alpha-D-glucosamine <=> UDP-3-O-(3-hydroxytetradecanoyl)-N-acetylglucosamine. (3R)-3-Hydroxytetradecanoyl-[acyl-carrier protein] + UDP-N-acetyl-alpha-D-glucosamine <=> Acyl-carrier protein + UDP-3-O-(3-hydroxytetradecanoyl)-N-acetylglucosamine (R04567, EC 2.3.1.129). Catalysed by UDP-N-acetylglucosamine acyltransferase: F382_13045.
Step 2: UDP-3-O-(3-hydroxytetradecanoyl)-N-acetylglucosamine <=> UDP-3-O-(3-hydroxytetradecanoyl)-D-glucosamine. UDP-3-O-(3-hydroxytetradecanoyl)-N-acetylglucosamine + H2O <=> UDP-3-O-(3-hydroxytetradecanoyl)-D-glucosamine + Acetate (R04587, EC 3.5.1.108). Catalysed by UDP-3-O-[3-hydroxymyristoyl] N-acetylglucosamine deacetylase: lpxC (F382_05565).
Step 3: UDP-3-O-(3-hydroxytetradecanoyl)-D-glucosamine <=> UDP-2,3-bis(3-hydroxytetradecanoyl)glucosamine. UDP-3-O-(3-hydroxytetradecanoyl)-D-glucosamine + (3R)-3-Hydroxytetradecanoyl-[acyl-carrier protein] <=> UDP-2,3-bis(3-hydroxytetradecanoyl)glucosamine + Acyl-carrier protein (R04550, EC 2.3.1.191). Catalysed by UDP-3-O-[3-hydroxymyristoyl] glucosamine N-acyltransferase: lpxD (F382_13055).
Step 4: UDP-2,3-bis(3-hydroxytetradecanoyl)glucosamine <=> Lipid X. UDP-2,3-bis(3-hydroxytetradecanoyl)glucosamine + H2O <=> UMP + Lipid X (R04549, EC 3.6.1.54). Catalysed by UDP-2,3-diacylglucosamine hydrolase: F382_06565.
Step 5: UDP-2,3-bis(3-hydroxytetradecanoyl)glucosamine + Lipid X <=> Lipid A disaccharide. Reaction R04606. No gene is listed for this step.
Step 6: Lipid A disaccharide <=> 2,3,2'3'-Tetrakis(3-hydroxytetradecanoyl)-D-glucosaminyl-1,6-beta-D-glucosamine 1,4'-bisphosphate. ATP + Lipid A disaccharide <=> ADP + 2,3,2'3'-Tetrakis(3-hydroxytetradecanoyl)-D-glucosaminyl-1,6-beta-D-glucosamine 1,4'-bisphosphate (R04657, EC 2.7.1.130). Catalysed by tetraacyldisaccharide 4'-kinase: lpxK (F382_11225).
Step 7: 2,3,2'3'-Tetrakis(3-hydroxytetradecanoyl)-D-glucosaminyl-1,6-beta-D-glucosamine 1,4'-bisphosphate <=> 3-Deoxy-D-manno-octulosonyl-lipid IV(A). 2,3,2'3'-Tetrakis(3-hydroxytetradecanoyl)-D-glucosaminyl-1,6-beta-D-glucosamine 1,4'-bisphosphate + CMP-3-deoxy-D-manno-octulosonate <=> 3-Deoxy-D-manno-octulosonyl-lipid IV(A) + CMP (R04658, EC 2.4.99.12). Catalysed by 3-deoxy-D-manno-octulosonic-acid transferase: F382_03890.
Step 8: 3-Deoxy-D-manno-octulosonyl-lipid IV(A) <=> KDO2-lipid IVA. 3-Deoxy-D-manno-octulosonyl-lipid IV(A) + CMP-3-deoxy-D-manno-octulosonate <=> KDO2-lipid IVA + CMP (R05074, EC 2.4.99.13). Catalysed by 3-deoxy-D-manno-octulosonic-acid transferase: F382_03890.
Step 9: KDO2-lipid IVA <=> Lauroyl-KDO2-lipid IV(A). Dodecanoyl-[acyl-carrier protein] + KDO2-lipid IVA <=> Lauroyl-KDO2-lipid IV(A) + Acyl-carrier protein (R05146, EC 2.3.1.241). Catalysed by Kdo2-lipid IVA lauroyltransferase/acyltransferase: F382_11945.
Step 10: Lauroyl-KDO2-lipid IV(A) <=> KDO2-lipid A. Tetradecanoyl-[acp] + Lauroyl-KDO2-lipid IV(A) <=> KDO2-lipid A + Acyl-carrier protein (R05075, EC 2.3.1.243). Catalysed by lauroyl-Kdo2-lipid IVA myristoyltransferase: F382_11430.

Glycolysis (Embden-Meyerhof pathway), glucose => pyruvate (module M00001, partly present)
Step 1: alpha-D-Glucose <=> alpha-D-Glucose 6-phosphate. Reaction R01786 or R02189 or R09085. No gene is listed for this step.
Step 2: alpha-D-Glucose 6-phosphate <=> D-Fructose 6-phosphate. Reaction R13199 (F382_04160), as in step 9 of module M00004.
Step 3: D-Fructose 6-phosphate <=> D-Fructose 1,6-bisphosphate. ATP + D-Fructose 6-phosphate <=> ADP + D-Fructose 1,6-bisphosphate (R00756, EC 2.7.1.11). Catalysed by 6-phosphofructokinase 1: F382_03485.
Step 4: D-Fructose 1,6-bisphosphate <=> Glycerone phosphate + D-Glyceraldehyde 3-phosphate. Reaction R01068 (F382_04295), as in step 7 of module M00003.
Step 5: Glycerone phosphate <=> D-Glyceraldehyde 3-phosphate. Reaction R01015 (F382_06025), as in step 6 of module M00003.
Step 6: D-Glyceraldehyde 3-phosphate <=> 3-Phospho-D-glyceroyl phosphate. Reaction R01061 (F382_02245), as in step 5 of module M00003.
Step 7: 3-Phospho-D-glyceroyl phosphate <=> 3-Phospho-D-glycerate. Reaction R01512 (F382_04300), as in step 4 of module M00003.
Step 8: 3-Phospho-D-glycerate <=> 2-Phospho-D-glycerate. Reaction R01518 (gpmA), as in step 3 of module M00003.
Step 9: 2-Phospho-D-glycerate <=> Phosphoenolpyruvate. Reaction R00658 (eno), as in step 2 of module M00003.
Step 10: Phosphoenolpyruvate <=> Pyruvate. ATP + Pyruvate <=> ADP + Phosphoenolpyruvate (R00200, EC 2.7.1.40). Catalysed by pyruvate kinase: F382_04470.

Riboflavin biosynthesis, plants and bacteria, GTP => riboflavin/FMN/FAD (module M00125, partly present)
Step 1: GTP <=> 2,5-Diamino-6-(5-phospho-D-ribosylamino)pyrimidin-4(3H)-one. GTP + 4 H2O <=> Formate + 2,5-Diamino-6-(5-phospho-D-ribosylamino)pyrimidin-4(3H)-one + 2 Orthophosphate (R00425, EC 3.5.4.25). Catalysed by 3,4-dihydroxy 2-butanone 4-phosphate synthase / GTP cyclohydrolase II: F382_12140.
Step 2: 2,5-Diamino-6-(5-phospho-D-ribosylamino)pyrimidin-4(3H)-one <=> 5-Amino-6-(5'-phosphoribosylamino)uracil. 2,5-Diamino-6-(5-phospho-D-ribosylamino)pyrimidin-4(3H)-one + H2O <=> 5-Amino-6-(5'-phosphoribosylamino)uracil + Ammonia (R03459, EC 3.5.4.26). Catalysed by diaminohydroxyphosphoribosylaminopyrimidine deaminase / 5-amino-6-(5-phosphoribosylamino)uracil reductase: F382_12130.
Step 3: 5-Amino-6-(5'-phosphoribosylamino)uracil <=> 5-Amino-6-(5'-phospho-D-ribitylamino)uracil. 5-Amino-6-(5'-phospho-D-ribitylamino)uracil + NADP+ <=> 5-Amino-6-(5'-phosphoribosylamino)uracil + NADPH + H+ (R03458, EC 1.1.1.193). Catalysed by diaminohydroxyphosphoribosylaminopyrimidine deaminase / 5-amino-6-(5-phosphoribosylamino)uracil reductase: F382_12130.
Step 4: 5-Amino-6-(5'-phospho-D-ribitylamino)uracil <=> 5-Amino-6-(1-D-ribitylamino)uracil. Reaction R07280. No gene is listed for this step.
Step 5: New starting compound: D-Ribulose 5-phosphate <=> L-3,4-Dihydroxybutan-2-one 4-phosphate. D-Ribulose 5-phosphate <=> L-3,4-Dihydroxybutan-2-one 4-phosphate + Formate (R07281, EC 4.1.99.12). Catalysed by 3,4-dihydroxy 2-butanone 4-phosphate synthase / GTP cyclohydrolase II: F382_12140.
Step 6: 5-Amino-6-(1-D-ribitylamino)uracil + L-3,4-Dihydroxybutan-2-one 4-phosphate <=> 6,7-Dimethyl-8-(D-ribityl)lumazine. 5-Amino-6-(1-D-ribitylamino)uracil + L-3,4-Dihydroxybutan-2-one 4-phosphate <=> 6,7-Dimethyl-8-(D-ribityl)lumazine + 2 H2O + Orthophosphate (R04457, EC 2.5.1.78). Catalysed by 6,7-dimethyl-8-ribityllumazine synthase: ribH (F382_12145).
Step 7: 6,7-Dimethyl-8-(D-ribityl)lumazine <=> Riboflavin. 2 6,7-Dimethyl-8-(D-ribityl)lumazine <=> Riboflavin + 5-Amino-6-(1-D-ribitylamino)uracil (R00066, EC 2.5.1.9). Catalysed by riboflavin synthase: F382_12135.
Step 8: Riboflavin <=> FMN. ATP + Riboflavin <=> ADP + FMN (R00549, EC 2.7.1.26). Catalysed by riboflavin kinase / FMN adenylyltransferase: F382_10145.
Step 9: FMN <=> FAD. ATP + FMN <=> Diphosphate + FAD (R00161, EC 2.7.7.2). Catalysed by riboflavin kinase / FMN adenylyltransferase: F382_10145.

C5 isoprenoid biosynthesis, non-mevalonate pathway (module M00096, partly present)
Step 1: D-Glyceraldehyde 3-phosphate + Pyruvate <=> 1-Deoxy-D-xylulose 5-phosphate. Pyruvate + D-Glyceraldehyde 3-phosphate <=> 1-Deoxy-D-xylulose 5-phosphate + CO2 (R05636, EC 2.2.1.7). Catalysed by 1-deoxy-D-xylulose-5-phosphate synthase: F382_04905.
Step 2: 1-Deoxy-D-xylulose 5-phosphate <=> 2-C-Methyl-D-erythritol 4-phosphate. 2-C-Methyl-D-erythritol 4-phosphate + NADP+ <=> 1-Deoxy-D-xylulose 5-phosphate + NADPH + H+ (R05688, EC 1.1.1.267). Catalysed by 1-deoxy-D-xylulose-5-phosphate reductoisomerase: F382_12345.
Step 3: 2-C-Methyl-D-erythritol 4-phosphate <=> 4-(Cytidine 5'-diphospho)-2-C-methyl-D-erythritol. 2-C-Methyl-D-erythritol 4-phosphate + CTP <=> 4-(Cytidine 5'-diphospho)-2-C-methyl-D-erythritol + Diphosphate (R05633, EC 2.7.7.60). Catalysed by 2-C-methyl-D-erythritol 4-phosphate cytidylyltransferase: F382_13105.
Step 4: 4-(Cytidine 5'-diphospho)-2-C-methyl-D-erythritol <=> 2-Phospho-4-(cytidine 5'-diphospho)-2-C-methyl-D-erythritol. 4-(Cytidine 5'-diphospho)-2-C-methyl-D-erythritol + ATP <=> 2-Phospho-4-(cytidine 5'-diphospho)-2-C-methyl-D-erythritol + ADP (R05634, EC 2.7.1.148). Catalysed by 4-diphosphocytidyl-2-C-methyl-D-erythritol kinase: ipk (F382_00155).
Step 5: 2-Phospho-4-(cytidine 5'-diphospho)-2-C-methyl-D-erythritol <=> 2-C-Methyl-D-erythritol 2,4-cyclodiphosphate. 2-Phospho-4-(cytidine 5'-diphospho)-2-C-methyl-D-erythritol <=> 2-C-Methyl-D-erythritol 2,4-cyclodiphosphate + CMP (R05637, EC 4.6.1.12). Catalysed by 2-C-methyl-D-erythritol 2,4-cyclodiphosphate synthase: ispF (F382_13110).
Step 6: 2-C-Methyl-D-erythritol 2,4-cyclodiphosphate <=> 1-Hydroxy-2-methyl-2-butenyl 4-diphosphate. 2-C-Methyl-D-erythritol 2,4-cyclodiphosphate + 2 Reduced ferredoxin <=> 1-Hydroxy-2-methyl-2-butenyl 4-diphosphate + H2O + 2 Oxidized ferredoxin (R08689, EC 1.17.7.1). Catalysed by (E)-4-hydroxy-3-methylbut-2-enyl-diphosphate synthase: F382_05170. Alternatively: 1-Hydroxy-2-methyl-2-butenyl 4-diphosphate + H2O + Oxidized flavodoxin <=> 2-C-Methyl-D-erythritol 2,4-cyclodiphosphate + Reduced flavodoxin (R10859, EC 1.17.7.3). Catalysed by (E)-4-hydroxy-3-methylbut-2-enyl-diphosphate synthase: F382_05170.
Step 7: 1-Hydroxy-2-methyl-2-butenyl 4-diphosphate <=> Isopentenyl diphosphate. 1-Hydroxy-2-methyl-2-butenyl 4-diphosphate + 2 Reduced ferredoxin + 2 H+ <=> Isopentenyl diphosphate + 2 Oxidized ferredoxin + H2O (R05884, EC 1.17.7.4). Catalysed by 4-hydroxy-3-methylbut-2-en-1-yl diphosphate reductase: ispH (F382_07160).
Step 8: Isopentenyl diphosphate <=> Dimethylallyl diphosphate. Reaction R01123. No gene is listed for this step.

Formaldehyde assimilation, serine pathway (module M00346, partly present)
Step 1: Glycine <=> L-Serine. 5,10-Methylenetetrahydrofolate + Glycine + H2O <=> Tetrahydrofolate + L-Serine (R00945, EC 2.1.2.1). Catalysed by glycine hydroxymethyltransferase: F382_04865.
Step 2: L-Serine <=> Hydroxypyruvate. Reaction R00588. No gene is listed for this step.
Step 3: Hydroxypyruvate <=> D-Glycerate. D-Glycerate + NAD+ <=> Hydroxypyruvate + NADH + H+ (R01388, EC 1.1.1.29). Catalysed by glycerate dehydrogenase: F382_04950.
Step 4: D-Glycerate <=> 2-Phospho-D-glycerate. D-Glycerate + ATP <=> 2-Phospho-D-glycerate + ADP (R08572, EC 2.7.1.165). Catalysed by glycerate 2-kinase: F382_08655.
Step 5: 2-Phospho-D-glycerate <=> Phosphoenolpyruvate. Reaction R00658 (eno), as in step 2 of module M00003.
Step 6: Phosphoenolpyruvate <=> Oxaloacetate. Orthophosphate + Oxaloacetate <=> H2O + Phosphoenolpyruvate + CO2 (R00345, EC 4.1.1.31). Catalysed by phosphoenolpyruvate carboxylase: F382_03140.
Step 7: Oxaloacetate <=> (S)-Malate. Reaction R00342 (F382_05065), as in step 10 of module M00009.
Step 8: (S)-Malate <=> L-Malyl-CoA. Reaction R01256. No gene is listed for this step.
Step 9: L-Malyl-CoA <=> Glyoxylate. Reaction R00473. No gene is listed for this step.
Step 10: Glyoxylate <=> Glycine. Reaction R00588. No gene is listed for this step.

De novo pyrimidine biosynthesis, glutamine (+ PRPP) => UMP (module M00051, partly present)
Step 1: L-Glutamine <=> Carbamoyl phosphate. 2 ATP + L-Glutamine + HCO3- + H2O <=> 2 ADP + Orthophosphate + L-Glutamate + Carbamoyl phosphate (R00575, EC 6.3.5.5). Catalysed by carbamoyl-phosphate synthase large subunit: carB (F382_07935); carbamoyl-phosphate synthase small subunit: F382_07930.
Step 2: Carbamoyl phosphate <=> N-Carbamoyl-L-aspartate. Reaction R01397. No gene is listed for this step.
Step 3: N-Carbamoyl-L-aspartate <=> (S)-Dihydroorotate. Reaction R01993. No gene is listed for this step.
Step 4: (S)-Dihydroorotate <=> Orotate. (S)-Dihydroorotate + Fumarate <=> Orotate + Succinate (R01867, EC 1.3.98.1). Catalysed by dihydroorotate dehydrogenase (fumarate): F382_11785. Alternatively: (S)-Dihydroorotate + Quinone <=> Orotate + Hydroquinone (R01868, EC 1.3.5.2). Catalysed by dihydroorotate dehydrogenase: F382_00165.
Step 5: Orotate + 5-Phospho-alpha-D-ribose 1-diphosphate <=> Orotidine 5'-phosphate. Orotidine 5'-phosphate + Diphosphate <=> Orotate + 5-Phospho-alpha-D-ribose 1-diphosphate (R01870, EC 2.4.2.10). Catalysed by orotate phosphoribosyltransferase: pyrE (F382_12060).
Step 6: Orotidine 5'-phosphate <=> UMP. Orotidine 5'-phosphate <=> UMP + CO2 (R00965, EC 4.1.1.23). Catalysed by orotidine-5'-phosphate decarboxylase: F382_01745.

Semi-phosphorylative Entner-Doudoroff pathway, gluconate => glycerate-3P (module M00308, partly present)
Step 1: D-Gluconic acid <=> 2-Dehydro-3-deoxy-D-gluconate. Reaction R01538. No gene is listed for this step.
Step 2: 2-Dehydro-3-deoxy-D-gluconate <=> 2-Dehydro-3-deoxy-6-phospho-D-gluconate. ATP + 2-Dehydro-3-deoxy-D-gluconate <=> ADP + 2-Dehydro-3-deoxy-6-phospho-D-gluconate (R01541, EC 2.7.1.45). Catalysed by 2-dehydro-3-deoxygluconokinase: F382_08295.
Step 3: 2-Dehydro-3-deoxy-6-phospho-D-gluconate <=> D-Glyceraldehyde 3-phosphate + Pyruvate (R05605, EC 4.1.2.14). Catalysed by 2-dehydro-3-deoxyphosphogluconate aldolase / (4S)-4-hydroxy-2-oxoglutarate aldolase: F382_08290.
Step 4: D-Glyceraldehyde 3-phosphate <=> 3-Phospho-D-glyceroyl phosphate. Reaction R01061 (F382_02245), as in step 5 of module M00003.
Step 5: 3-Phospho-D-glyceroyl phosphate <=> 3-Phospho-D-glycerate. Reaction R01512 (F382_04300), as in step 4 of module M00003.

Proline metabolism (module M00972, partly present)
Step 1: L-Ornithine <=> L-Glutamate 5-semialdehyde. L-Ornithine + 2-Oxoglutarate <=> L-Glutamate 5-semialdehyde + L-Glutamate (R00667, EC 2.6.1.13). Catalysed by ornithine--oxo-acid transaminase: rocD (F382_09405).
Step 2: L-Glutamate 5-semialdehyde <=> (S)-1-Pyrroline-5-carboxylate. L-Glutamate 5-semialdehyde <=> (S)-1-Pyrroline-5-carboxylate + H2O (R03314). Non-enzymatic.
Step 3: (S)-1-Pyrroline-5-carboxylate <=> L-Proline. L-Proline + NAD+ <=> (S)-1-Pyrroline-5-carboxylate + NADH + H+ (R01248, EC 1.5.1.2). Catalysed by pyrroline-5-carboxylate reductase: F382_05340. Alternatively: Reaction R01251 (F382_05340), as in step 4 of module M00015.
Step 4: L-Proline <=> (S)-1-Pyrroline-5-carboxylate. Reaction R01253 (putA), as in step 1 of module M00970.
